mycolate biosynthesis in an organism or community that the file does not name
Subsystem of BV (cumbof/muODE), a genome-scale metabolic model of an organism or community that the file does not name. It holds 79 reactions and 15 genes.

- ATP + H2CO3 + Propionyl-CoA -> H+ + Phosphate + ADP + D-methylmalonyl-CoA in the cytosol. Propanoyl-CoA:carbon-dioxide ligase (ADP-forming) (EC 6.4.1.3), encoded by CP000139_1_1494 or CP000139_1_2517 or CP000139_1_3133. KEGG R01859; MetaNetX MNXR103100.
- H+ + NADH + (2E)-Dodecenoyl-[acp] -> NAD + Dodecanoyl-ACP in the cytosol. Dodecanoyl-[acyl-carrier protein]:malonyl-CoA C-acyltransferase(decarboxylating, oxoacyl- and enoyl-reducing) (EC 2.3.1.85, 2.3.1.86), encoded by CP000139_1_1513 or CP000139_1_2746 or CP000139_1_2818 or CP000139_1_9. KEGG R04724; MetaNetX MNXR109080.
- H+ + Dodecanoyl-ACP + Malonyl-acyl-carrierprotein- -> CO2 + 3-oxotetradecanoyl-acp + ACP in the cytosol. dodecanoyl-[acyl-carrier-protein]:malonyl-[acyl-carrier-protein] C-acyltransferase (decarboxylating) (EC 2.3.1.85, 2.3.1.86), encoded by CP000139_1_1023 or CP000139_1_1031 or CP000139_1_1062 or CP000139_1_1513 or CP000139_1_2746 or CP000139_1_397 or CP000139_1_467 or CP000139_1_9. KEGG R04726; MetaNetX MNXR109082.
- NADP + HMA <-> H+ + NADPH + 3-oxotetradecanoyl-acp in the cytosol. (3R)-3-Hydroxytetradecanoyl-[acyl-carrier-protein]:NADP+ oxidoreductase (EC 2.3.1.85, 2.3.1.86), encoded by CP000139_1_1022 or CP000139_1_1513 or CP000139_1_2746 or CP000139_1_397 or CP000139_1_9. KEGG R04566; MetaNetX MNXR94944.
- Acetyl-CoA + ACP <-> CoA + Acetyl-ACP in the cytosol. acetyl-CoA:[acyl-carrier-protein] S-acetyltransferase (EC 2.3.1.85, 2.3.1.86), encoded by CP000139_1_1513 or CP000139_1_2746 or CP000139_1_397 or CP000139_1_467 or CP000139_1_9. KEGG R01624; MetaNetX MNXR95376.
- H+ + Malonyl-acyl-carrierprotein- + Acetyl-ACP -> CO2 + Acetoacetyl-ACP + ACP in the cytosol. Acyl-[acyl-carrier-protein]:malonyl-[acyl-carrier-protein] C-acyltransferase (decarboxylating) (EC 2.3.1.85, 2.3.1.86), encoded by CP000139_1_1023 or CP000139_1_1031 or CP000139_1_1062 or CP000139_1_1513 or CP000139_1_2746 or CP000139_1_397 or CP000139_1_467 or CP000139_1_9. KEGG R04355; MetaNetX MNXR100912.
- NADP + (R)-3-Hydroxybutanoyl-[acyl-carrier protein] <-> H+ + NADPH + Acetoacetyl-ACP in the cytosol. (3R)-3-Hydroxybutanoyl-[acyl-carrier protein]:NADP+ oxidoreductase (EC 2.3.1.85, 2.3.1.86), encoded by CP000139_1_1022 or CP000139_1_1513 or CP000139_1_2746 or CP000139_1_397 or CP000139_1_9. KEGG R04533; MetaNetX MNXR94951.
- Malonyl-CoA + ACP -> CoA + Malonyl-acyl-carrierprotein- in the cytosol. Malonyl-CoA:[acyl-carrier-protein] S-malonyltransferase (EC 2.3.1.85, 2.3.1.86), encoded by CP000139_1_1513 or CP000139_1_2746 or CP000139_1_397 or CP000139_1_4016 or CP000139_1_9. KEGG R01626; MetaNetX MNXR101421.
- H+ + Octanoyl-ACP + Malonyl-acyl-carrierprotein- -> CO2 + 3-oxodecanoyl-acp + ACP in the cytosol. Octanoyl-[acyl-carrier protein]:malonyl-[acyl-carrier-protein] C-acyltransferase (decarboxylating) (EC 2.3.1.85, 2.3.1.86), encoded by CP000139_1_1023 or CP000139_1_1031 or CP000139_1_1062 or CP000139_1_1513 or CP000139_1_2746 or CP000139_1_397 or CP000139_1_467 or CP000139_1_9. KEGG R04960; MetaNetX MNXR109251.
- H+ + NADPH + 3-oxodecanoyl-acp -> NADP + (R)-3-Hydroxydecanoyl-[acyl-carrier protein] in the cytosol. (3R)-3-Hydroxydecanoyl-[acyl-carrier-protein]:NADP+ oxidoreductase (EC 2.3.1.85, 2.3.1.86), encoded by CP000139_1_1022 or CP000139_1_1513 or CP000139_1_2746 or CP000139_1_397 or CP000139_1_9. KEGG R04534; MetaNetX MNXR94941.
- (R)-3-Hydroxydecanoyl-[acyl-carrier protein] <-> H2O + (2E)-Decenoyl-[acp] in the cytosol. (3R)-3-Hydroxybutanoyl-[acyl-carrier-protein] hydro-lyase (EC 2.3.1.85, 2.3.1.86), encoded by CP000139_1_102 or CP000139_1_1513 or CP000139_1_2746 or CP000139_1_397 or CP000139_1_9. KEGG R04535; MetaNetX MNXR94876.
- H+ + NADH + (2E)-Decenoyl-[acp] -> NAD + Decanoyl-ACP in the cytosol. Decanoyl-[acyl-carrier protein]:malonyl-CoA C-acyltransferase(decarboxylating, oxoacyl- and enoyl-reducing) (EC 2.3.1.85, 2.3.1.86), encoded by CP000139_1_1513 or CP000139_1_2746 or CP000139_1_2818 or CP000139_1_9. KEGG R04961; MetaNetX MNXR109252.
- H+ + Decanoyl-ACP + Malonyl-acyl-carrierprotein- -> CO2 + 3-oxododecanoyl-acp + ACP in the cytosol. Decanoyl-[acyl-carrier protein]:malonyl-[acyl-carrier-protein] C-acyltransferase (decarboxylating) (EC 2.3.1.85, 2.3.1.86), encoded by CP000139_1_1023 or CP000139_1_1031 or CP000139_1_1062 or CP000139_1_1513 or CP000139_1_2746 or CP000139_1_397 or CP000139_1_467 or CP000139_1_9. KEGG R04963; MetaNetX MNXR109254.
- NADP + D-3-Hydroxydodecanoyl-[acp] <-> H+ + NADPH + 3-oxododecanoyl-acp in the cytosol. (3R)-3-Hydroxydodecanoyl-[acyl-carrier-protein]:NADP+ oxidoreductase (EC 2.3.1.85, 2.3.1.86), encoded by CP000139_1_1022 or CP000139_1_1513 or CP000139_1_2746 or CP000139_1_397 or CP000139_1_9. KEGG R04964; MetaNetX MNXR94942.
- H+ + Myristoyl-ACP + Malonyl-acyl-carrierprotein- -> CO2 + 3-oxohexadecanoyl-acp + ACP in the cytosol. Tetradecanoyl-[acyl-carrier protein]:malonyl-[acyl-carrier-protein] C-acyltransferase (decarboxylating) (EC 2.3.1.85, 2.3.1.86), encoded by CP000139_1_1023 or CP000139_1_1031 or CP000139_1_1062 or CP000139_1_1513 or CP000139_1_2746 or CP000139_1_397 or CP000139_1_467 or CP000139_1_9. KEGG R04968; MetaNetX MNXR109257.
- NADP + R-3-hydroxypalmitoyl-acyl-carrierprotein- <-> H+ + NADPH + 3-oxohexadecanoyl-acp in the cytosol. (3R)-3-Hydroxypalmitoyl-[acyl-carrier-protein]:NADP+ oxidoreductase (EC 2.3.1.85, 2.3.1.86), encoded by CP000139_1_1022 or CP000139_1_1513 or CP000139_1_2746 or CP000139_1_397 or CP000139_1_9. KEGG R04543; MetaNetX MNXR94946.
- H+ + Butyryl-ACP + Malonyl-acyl-carrierprotein- -> CO2 + 3-Oxohexanoyl-[acp] + ACP in the cytosol. butyryl-[acyl-carrier protein]:malonyl-[acyl-carrier-protein] C-acyltransferase (decarboxylating) (EC 2.3.1.85, 2.3.1.86), encoded by CP000139_1_1023 or CP000139_1_1031 or CP000139_1_1062 or CP000139_1_1513 or CP000139_1_2746 or CP000139_1_397 or CP000139_1_467 or CP000139_1_9. KEGG R04952; MetaNetX MNXR109245.
- NADP + D-3-Hydroxyhexanoyl-[acp] <-> H+ + NADPH + 3-Oxohexanoyl-[acp] in the cytosol. (3R)-3-Hydroxyhexanoyl-[acyl-carrier-protein]:NADP+ oxidoreductase (EC 2.3.1.85, 2.3.1.86), encoded by CP000139_1_1022 or CP000139_1_1513 or CP000139_1_2746 or CP000139_1_397 or CP000139_1_9. KEGG R04953; MetaNetX MNXR94952.
- H+ + Hexanoyl-ACP + Malonyl-acyl-carrierprotein- -> CO2 + 3-oxooctanoyl-acp + ACP in the cytosol. hexanoyl-[acyl-carrier protein]:malonyl-[acyl-carrier-protein] C-acyltransferase (decarboxylating) (EC 2.3.1.85, 2.3.1.86), encoded by CP000139_1_1023 or CP000139_1_1031 or CP000139_1_1062 or CP000139_1_1513 or CP000139_1_2746 or CP000139_1_397 or CP000139_1_467 or CP000139_1_9. KEGG R04957; MetaNetX MNXR109248.
- NADP + (R)-3-Hydroxyoctanoyl-[acyl-carrier protein] <-> H+ + NADPH + 3-oxooctanoyl-acp in the cytosol. (3R)-3-Hydroxyoctanoyl-[acyl-carrier-protein]:NADP+ oxidoreductase (EC 2.3.1.85, 2.3.1.86), encoded by CP000139_1_1022 or CP000139_1_1513 or CP000139_1_2746 or CP000139_1_397 or CP000139_1_9. KEGG R04536; MetaNetX MNXR94953.
- H+ + Malonyl-acyl-carrierprotein- + cis-dec-3-enoyl-[acyl-carrier protein] -> CO2 + ACP + 3-oxo-cis-dodec-5-enoyl-[acyl-carrier protein] in the cytosol. 3-oxoacyl-[acyl-carrier-protein] synthase (n-C12:1) (EC 2.3.1.179, 2.3.1.41), encoded by CP000139_1_1023 or CP000139_1_1031 or CP000139_1_1062.
- H+ + NADPH + 3-oxo-cis-dodec-5-enoyl-[acyl-carrier protein] <-> NADP + (R)-3-hydroxy-cis-dodec-5-enoyl-[acyl-carrier protein] in the cytosol. 3-oxoacyl-[acyl-carrier-protein] reductase (n-C12:1) (EC 1.1.1.100), encoded by CP000139_1_1022 or CP000139_1_397.
- (R)-3-hydroxy-cis-dodec-5-enoyl-[acyl-carrier protein] -> H2O + trans-3-cis-5-dodecenoyl-[acyl-carrier protein] in the cytosol. 3-hydroxyacyl-[acyl-carrier-protein] dehydratase (n-C12:1) (EC 4.2.1.59), encoded by CP000139_1_102.
- H+ + NADH + trans-3-cis-5-dodecenoyl-[acyl-carrier protein] <-> NAD + cis-dodec-5-enoyl-[acyl-carrier protein] in the cytosol. enoyl-[acyl-carrier-protein] reductase (NADH) (n-C12:1) (EC 1.3.1.9), encoded by CP000139_1_2818.
- H+ + Malonyl-acyl-carrierprotein- + cis-dodec-5-enoyl-[acyl-carrier protein] -> CO2 + ACP + 3-oxo-cis-myristol-7-eoyl-[acyl-carrier protein] in the cytosol. 3-oxoacyl-[acyl-carrier-protein] synthase (n-C14:1) (EC 2.3.1.179, 2.3.1.41), encoded by CP000139_1_1023 or CP000139_1_1031 or CP000139_1_1062.
- H+ + NADPH + 3-oxo-cis-myristol-7-eoyl-[acyl-carrier protein] <-> NADP + (R)-3-hydroxy-cis-myristol-7-eoyl-[acyl-carrier protein] in the cytosol. 3-oxoacyl-[acyl-carrier-protein] reductase (n-C14:1) (EC 1.1.1.100), encoded by CP000139_1_1022 or CP000139_1_397.
- (R)-3-hydroxy-cis-myristol-7-eoyl-[acyl-carrier protein] -> H2O + trans-3-cis-7-myristoleoyl-[acyl-carrier protein] in the cytosol. 3-hydroxyacyl-[acyl-carrier-protein] dehydratase (n-C14:1) (EC 4.2.1.59), encoded by CP000139_1_102.
- H+ + NADH + trans-3-cis-7-myristoleoyl-[acyl-carrier protein] <-> NAD + Tetradecenoyl-ACP in the cytosol. enoyl-[acyl-carrier-protein] reductase (NADH) (n-C14:1) (EC 1.3.1.9), encoded by CP000139_1_2818.
- H+ + Malonyl-acyl-carrierprotein- + Tetradecenoyl-ACP -> CO2 + ACP + 3-oxo-cis-palm-9-eoyl-[acyl-carrier protein] in the cytosol. 3-oxoacyl-[acyl-carrier-protein] synthase (n-C16:1) (EC 2.3.1.179, 2.3.1.41), encoded by CP000139_1_1023 or CP000139_1_1031 or CP000139_1_1062.
- H+ + NADPH + 3-oxo-cis-palm-9-eoyl-[acyl-carrier protein] <-> NADP + (R)-3-hydroxy-cis-palm-9-eoyl-[acyl-carrier protein] in the cytosol. 3-oxoacyl-[acyl-carrier-protein] reductase (n-C16:1) (EC 1.1.1.100), encoded by CP000139_1_1022 or CP000139_1_397.
- (R)-3-hydroxy-cis-palm-9-eoyl-[acyl-carrier protein] -> H2O + trans-3-cis-9-palmitoleoyl-[acyl-carrier protein] in the cytosol. 3-hydroxyacyl-[acyl-carrier-protein] dehydratase (n-C16:1) (EC 4.2.1.59), encoded by CP000139_1_102.
- H+ + NADH + trans-3-cis-9-palmitoleoyl-[acyl-carrier protein] <-> NAD + Hexadecenoyl-ACP in the cytosol. enoyl-[acyl-carrier-protein] reductase (NADH) (n-C16:1) (EC 1.3.1.9), encoded by CP000139_1_2818.
- H+ + Malonyl-acyl-carrierprotein- + Hexadecenoyl-ACP -> CO2 + ACP + 3-oxo-cis-vacc-11-enoyl-[acyl-carrier protein] in the cytosol. 3-oxoacyl-[acyl-carrier-protein] synthase (n-C18:1) (EC 2.3.1.179, 2.3.1.41), encoded by CP000139_1_1023 or CP000139_1_1031 or CP000139_1_1062.
- H+ + NADPH + 3-oxo-cis-vacc-11-enoyl-[acyl-carrier protein] <-> NADP + (R)-3-hydroxy-cis-vacc-11-enoyl-[acyl-carrier protein] in the cytosol. 3-oxoacyl-[acyl-carrier-protein] reductase (n-C18:1) (EC 1.1.1.100), encoded by CP000139_1_1022 or CP000139_1_397.
- (R)-3-hydroxy-cis-vacc-11-enoyl-[acyl-carrier protein] -> H2O + trans-3-cis-11-vacceoyl-[acyl-carrier protein] in the cytosol. 3-hydroxyacyl-[acyl-carrier-protein] dehydratase (n-C18:1) (EC 4.2.1.59), encoded by CP000139_1_102.
- H+ + NADH + trans-3-cis-11-vacceoyl-[acyl-carrier protein] <-> NAD + Octadecenoyl-ACP in the cytosol. enoyl-[acyl-carrier-protein] reductase (NADH) (n-C18:1) (EC 1.3.1.9), encoded by CP000139_1_2818.
- H+ + Malonyl-acyl-carrierprotein- + Palmitoyl-ACP -> CO2 + ACP + 3-Oxooctadecanoyl-[acyl-carrier protein] in the cytosol. 3-oxoacyl-[acyl-carrier-protein] synthase (n-C18:0) (EC 2.3.1.179, 2.3.1.41), encoded by CP000139_1_1023 or CP000139_1_1031 or CP000139_1_1062.
- H+ + NADPH + 3-Oxooctadecanoyl-[acyl-carrier protein] <-> NADP + R-3-Hydroxyoctadecanoyl-acyl-carrierprotein- in the cytosol. 3-oxoacyl-[acyl-carrier-protein] reductase (n-C18:0) (EC 1.1.1.100), encoded by CP000139_1_1022 or CP000139_1_397.
- R-3-Hydroxyoctadecanoyl-acyl-carrierprotein- -> H2O + trans-octadec-2-enoyl-[acyl-carrier protein] in the cytosol. 3-hydroxyacyl-[acyl-carrier-protein] dehydratase (n-C18:0) (EC 4.2.1.59), encoded by CP000139_1_102. KEGG R07764; MetaNetX MNXR94883.
- 12 H+ + 8 NADPH + 4 Malonyl-acyl-carrierprotein- + Iso-C6:0 ACP -> 4 CO2 + 4 H2O + 8 NADP + 4 ACP + Iso-C14:0 ACP in the cytosol. b-ketoacyl synthetase (Iso-C14:0) (EC 2.3.1.179, 2.3.1.41), encoded by CP000139_1_1023 or CP000139_1_1031 or CP000139_1_1062.
- 12 H+ + 8 NADPH + 4 Malonyl-acyl-carrierprotein- + Iso-C7:0 ACP -> 4 CO2 + 4 H2O + 8 NADP + 4 ACP + iso-C15:0 ACP in the cytosol. b-ketoacyl synthetase (Iso-C15:0) (EC 2.3.1.179, 2.3.1.41), encoded by CP000139_1_1023 or CP000139_1_1031 or CP000139_1_1062.
- 15 H+ + 10 NADPH + 5 Malonyl-acyl-carrierprotein- + Fatty Acid (n-C5:0 ACP) -> 5 CO2 + 5 H2O + 10 NADP + 5 ACP + pentadecanoyl-ACP (n-C15:0ACP) in the cytosol. b-ketoacyl synthetase (C15:0) (EC 2.3.1.179, 2.3.1.41), encoded by CP000139_1_1023 or CP000139_1_1031 or CP000139_1_1062.
- 15 H+ + 10 NADPH + 5 Malonyl-acyl-carrierprotein- + Iso-C6:0 ACP -> 5 CO2 + 5 H2O + 10 NADP + 5 ACP + Iso-C16:0 ACP in the cytosol. b-ketoacyl synthetase (Iso-C16:0) (EC 2.3.1.179, 2.3.1.41), encoded by CP000139_1_1023 or CP000139_1_1031 or CP000139_1_1062.
- 18 H+ + 12 NADPH + 6 Malonyl-acyl-carrierprotein- + Fatty Acid (n-C5:0 ACP) -> 6 CO2 + 6 H2O + 12 NADP + 6 ACP + heptadecanoyl-ACP (n-C17:0ACP) in the cytosol. b-ketoacyl synthetase (C17:0) (EC 2.3.1.179, 2.3.1.41), encoded by CP000139_1_1023 or CP000139_1_1031 or CP000139_1_1062.
- (R)-3-Hydroxybutanoyl-[acyl-carrier protein] -> H2O + But-2-enoyl-[acyl-carrier protein] in the cytosol. (3R)-3-Hydroxybutanoyl-[acyl-carrier-protein] hydro-lyase (EC 4.2.1.59), encoded by CP000139_1_102. KEGG R04428; MetaNetX MNXR94886.
- H+ + NADH + But-2-enoyl-[acyl-carrier protein] -> NAD + Butyryl-ACP in the cytosol. Butyryl-[acyl-carrier protein]:malonyl-CoA C-acyltransferase(decarboxylating, oxoacyl- and enoyl-reducing) (EC 2.3.1.85, 2.3.1.86), encoded by CP000139_1_1513 or CP000139_1_2746 or CP000139_1_2818 or CP000139_1_9. KEGG R04429; MetaNetX MNXR108883.
- (R)-3-Hydroxyacyl-[acyl-carrier protein] <-> H2O + But-2-enoyl-[acyl-carrier protein] in the cytosol. 3-hydroxyacyl-[acyl-carrier-protein] dehydratase (n-C4:0) (EC 4.2.1.59), encoded by CP000139_1_102.
- D-3-Hydroxyhexanoyl-[acp] <-> H2O + (2E)-Hexenoyl-[acp] in the cytosol. (3R)-3-Hydroxybutanoyl-[acyl-carrier-protein] hydro-lyase (EC 2.3.1.85, 2.3.1.86), encoded by CP000139_1_102 or CP000139_1_1513 or CP000139_1_2746 or CP000139_1_397 or CP000139_1_9. KEGG R04954; MetaNetX MNXR94887.
- H+ + NADH + (2E)-Hexenoyl-[acp] -> NAD + Hexanoyl-ACP in the cytosol. Hexanoyl-[acyl-carrier protein]:malonyl-CoA C-acyltransferase(decarboxylating, oxoacyl- and enoyl-reducing) (EC 2.3.1.85, 2.3.1.86), encoded by CP000139_1_1513 or CP000139_1_2746 or CP000139_1_2818 or CP000139_1_9. KEGG R04955; MetaNetX MNXR109246.
- R-3-hydroxypalmitoyl-acyl-carrierprotein- <-> H2O + (2E)-Hexadecenoyl-[acp] in the cytosol. (3R)-3-Hydroxypalmitoyl-[acyl-carrier-protein] hydro-lyase (EC 2.3.1.85, 2.3.1.86), encoded by CP000139_1_102 or CP000139_1_1513 or CP000139_1_2746 or CP000139_1_397 or CP000139_1_9. KEGG R04544; MetaNetX MNXR94881.
- H+ + NADH + (2E)-Hexadecenoyl-[acp] -> NAD + hexadecanoyl-acp in the cytosol. Hexadecanoyl-[acyl-carrier protein]:malonyl-CoA C-acyltransferase(decarboxylating, oxoacyl- and enoyl-reducing) (EC 2.3.1.85, 2.3.1.86), encoded by CP000139_1_1513 or CP000139_1_2746 or CP000139_1_2818 or CP000139_1_9. KEGG R04969; MetaNetX MNXR109258.
- H+ + NADH + (2E)-Hexadecenoyl-[acp] -> NAD + Palmitoyl-ACP in the cytosol. trans hexadecenoyl-[acp] reductase (EC 1.3.1.9), encoded by CP000139_1_2818.
- (R)-3-Hydroxyoctanoyl-[acyl-carrier protein] -> H2O + (2E)-Octenoyl-[acp] in the cytosol. (3R)-3-Hydroxybutanoyl-[acyl-carrier-protein] hydro-lyase (EC 2.3.1.85, 2.3.1.86), encoded by CP000139_1_102 or CP000139_1_1513 or CP000139_1_2746 or CP000139_1_397 or CP000139_1_9. KEGG R04537; MetaNetX MNXR94888.
- H+ + NADH + (2E)-Octenoyl-[acp] -> NAD + Octanoyl-ACP in the cytosol. Octanoyl-[acyl-carrier protein]:malonyl-CoA C-acyltransferase(decarboxylating, oxoacyl- and enoyl-reducing) (EC 2.3.1.85, 2.3.1.86), encoded by CP000139_1_1513 or CP000139_1_2746 or CP000139_1_2818 or CP000139_1_9. KEGG R04958; MetaNetX MNXR109249.
- HMA <-> H2O + (2E)-Tetradecenoyl-[acp] in the cytosol. (3R)-3-Hydroxypalmitoyl-[acyl-carrier-protein] hydro-lyase (EC 2.3.1.85, 2.3.1.86), encoded by CP000139_1_102 or CP000139_1_1513 or CP000139_1_2746 or CP000139_1_397 or CP000139_1_9. KEGG R04568; MetaNetX MNXR94879.
- H+ + NADH + (2E)-Tetradecenoyl-[acp] -> NAD + Myristoyl-ACP in the cytosol. Tetradecanoyl-[acyl-carrier protein]:malonyl-CoA C-acyltransferase(decarboxylating, oxoacyl- and enoyl-reducing) (EC 2.3.1.85, 2.3.1.86), encoded by CP000139_1_1513 or CP000139_1_2746 or CP000139_1_2818 or CP000139_1_9. KEGG R04966; MetaNetX MNXR109255.
- H+ + NADPH + 4-methyl-3-oxo-hexanoyl-ACP <-> NADP + 4-methyl-3-hydroxy-hexanoyl-ACP in the cytosol. 4-methyl-3-oxo-hexanoyl-ACP:NADP+ oxidoreductase (EC 1.1.1.100), encoded by CP000139_1_1022 or CP000139_1_397.
- H+ + NADPH + 6-methyl-3-oxo-octanoyl-ACP <-> NADP + 6-methyl-3-hydroxy-octanoyl-ACP in the cytosol. 6-methyl-3-oxo-octanoyl-ACP:NADP+ oxidoreductase (EC 1.1.1.100), encoded by CP000139_1_1022 or CP000139_1_397.
- H+ + NADPH + 8-methyl-3-oxo-decanoyl-ACP <-> NADP + 8-methyl-3-hydroxy-decanoyl-ACP in the cytosol. 8-methyl-3-oxo-decanoyl-ACP:NADP+ oxidoreductase (EC 1.1.1.100), encoded by CP000139_1_1022 or CP000139_1_397.
- H+ + NADPH + 10-methyl-3-oxo-dodecanoyl-ACP <-> NADP + 10-methyl-3-hydroxy-dodecanoyl-ACP in the cytosol. 10-methyl-3-oxo-dodecanoyl-ACP:NADP+ oxidoreductase (EC 1.1.1.100), encoded by CP000139_1_1022 or CP000139_1_397.
- H+ + NADPH + 12-methyl-3-oxo-tetra-decanoyl-ACP <-> NADP + 12-methyl-3-hydroxy-tetra-decanoyl-ACP in the cytosol. 12-methyl-3-oxo-tetra-decanoyl-ACP:NADP+ oxidoreductase (EC 1.1.1.100), encoded by CP000139_1_1022 or CP000139_1_397.
- H+ + NADPH + 14-methyl-3-oxo-hexa-decanoyl-ACP <-> NADP + 14-methyl-3-hydroxy-hexa-decanoyl-ACP in the cytosol. 14-methyl-3-oxo-hexa-decanoyl-ACP:NADP+ oxidoreductase (EC 1.1.1.100), encoded by CP000139_1_1022 or CP000139_1_397.
- H+ + NADPH + 5-methyl-3-oxo-hexanoyl-ACP <-> NADP + 5-methyl-3-hydroxy-hexanoyl-ACP in the cytosol. 5-methyl-3-oxo-hexanoyl-ACP:NADP+ oxidoreductase (EC 1.1.1.100), encoded by CP000139_1_1022 or CP000139_1_397.
- H+ + NADPH + 7-methyl-3-oxo-octanoyl-ACP <-> NADP + 7-methyl-3-hydroxy-octanoyl-ACP in the cytosol. 7-methyl-3-oxo-octanoyl-ACP:NADP+ oxidoreductase (EC 1.1.1.100), encoded by CP000139_1_1022 or CP000139_1_397.
- H+ + NADPH + 9-methyl-3-oxo-decanoyl-ACP <-> NADP + 9-methyl-3-hydroxy-decanoyl-ACP in the cytosol. 9-methyl-3-oxo-decanoyl-ACP:NADP+ oxidoreductase (EC 1.1.1.100), encoded by CP000139_1_1022 or CP000139_1_397.
- H+ + NADPH + 11-methyl-3-oxo-dodecanoyl-ACP <-> NADP + 11-methyl-3-hydroxy-dodecanoyl-ACP in the cytosol. 11-methyl-3-oxo-dodecanoyl-ACP:NADP+ oxidoreductase (EC 1.1.1.100), encoded by CP000139_1_1022 or CP000139_1_397.
- H+ + NADPH + 13-methyl-3-oxo-tetra-decanoyl-ACP <-> NADP + 13-methyl-3-hydroxy-tetra-decanoyl-ACP in the cytosol. 13-methyl-3-oxo-tetra-decanoyl-ACP:NADP+ oxidoreductase (EC 1.1.1.100), encoded by CP000139_1_1022 or CP000139_1_397.
- H+ + NADPH + 15-methyl-3-oxo-hexa-decanoyl-ACP <-> NADP + 15-methyl-3-hydroxy-hexa-decanoyl-ACP in the cytosol. 15-methyl-3-oxo-hexa-decanoyl-ACP:NADP+ oxidoreductase (EC 1.1.1.100), encoded by CP000139_1_1022 or CP000139_1_397.
- H+ + NADPH + 4-methyl-3-oxo-pentanoyl-ACP <-> NADP + 4-methyl-3-hydroxy-pentanoyl-ACP in the cytosol. 4-methyl-3-oxo-pentanoyl-ACP:NADP+ oxidoreductase (EC 1.1.1.100), encoded by CP000139_1_1022 or CP000139_1_397.
- H+ + NADPH + 6-methyl-3-oxo-heptanoyl-ACP <-> NADP + 6-methyl-3-hydroxy-heptanoyl-ACP in the cytosol. 6-methyl-3-oxo-heptanoyl-ACP:NADP+ oxidoreductase (EC 1.1.1.100), encoded by CP000139_1_1022 or CP000139_1_397.
- H+ + NADPH + 8-methyl-3-oxo-nonanoyl-ACP <-> NADP + 8-methyl-3-hydroxy-nonanoyl-ACP in the cytosol. 8-methyl-3-oxo-nonanoyl-ACP:NADP+ oxidoreductase (EC 1.1.1.100), encoded by CP000139_1_1022 or CP000139_1_397.
- H+ + NADPH + 10-methyl-3-oxo-undecanoyl-ACP <-> NADP + 10-methyl-3-hydroxy-undecanoyl-ACP in the cytosol. 10-methyl-3-oxo-undecanoyl-ACP:NADP+ oxidoreductase (EC 1.1.1.100), encoded by CP000139_1_1022 or CP000139_1_397.
- H+ + NADPH + 12-methyl-3-oxo-tridecanoyl-ACP <-> NADP + 12-methyl-3-hydroxy-tridecanoyl-ACP in the cytosol. 12-methyl-3-oxo-tridecanoyl-ACP:NADP+ oxidoreductase (EC 1.1.1.100), encoded by CP000139_1_1022 or CP000139_1_397.
- H+ + NADPH + 14-methyl-3-oxo-pentadecanoyl-ACP <-> NADP + 14-methyl-3-hydroxy-pentadecanoyl-ACP in the cytosol. 14-methyl-3-oxo-pentadecanoyl-ACP:NADP+ oxidoreductase (EC 1.1.1.100), encoded by CP000139_1_1022 or CP000139_1_397.
- H+ + NADPH + 3-Oxooctodecanoyl-ACP <-> NADP + 3-Hydroxyoctodecanoyl-ACP in the cytosol. 3-Hydroxyoctodecanoyl-ACP:NADP+ oxidoreductase (EC 1.1.1.100), encoded by CP000139_1_1022 or CP000139_1_397.
- H+ + NADH + trans-2,3-Dehydroacyl-[acyl-carrier protein] -> NAD + Acyl-[acyl-carrier protein] in the cytosol. acyl-[acyl-carrier-protein]:NAD+ oxidoreductase (EC 1.3.1.9), encoded by CP000139_1_2818. KEGG R01403; MetaNetX MNXR106970.
- R-3-hydroxypalmitoyl-acyl-carrierprotein- <-> H2O + 2-Hexadecenoyl-[acyl-carrier protein] in the cytosol. (3R)-3-Hydroxypalmitoyl-[acyl-carrier protein] hydro-lyase (EC 4.2.1.59), encoded by CP000139_1_102.
- H+ + NADH + (2E)-Octadecenoyl-[acp] -> NAD + Stearoyl-[acyl-carrier protein] in the cytosol. rxn07579 (EC 1.3.1.9), encoded by CP000139_1_2818. KEGG R07765; MetaNetX MNXR111353.
- 4 H+ + ATP + H2CO3 + Butyryl-CoA -> Phosphate + ADP + Ethylmalonyl-CoA in the cytosol. butanoyl-CoA:carbon-dioxide ligase (ADP-forming) (EC 6.4.1.3), encoded by CP000139_1_1494 or CP000139_1_2517 or CP000139_1_3133. KEGG R08924; MetaNetX MNXR112415.

Genes: CP000139_1_1494, CP000139_1_2517, CP000139_1_3133, CP000139_1_1513, CP000139_1_2746, CP000139_1_2818, CP000139_1_9, CP000139_1_102, CP000139_1_397, CP000139_1_1022, CP000139_1_1023, CP000139_1_1031, CP000139_1_1062, CP000139_1_467, CP000139_1_4016